Phenylalanine metabolism in Saccharomyces cerevisiae S288C
Subsystem of Model Exported from COBRA Toolbox (hongzhonglu/yeast_GEM_multi_omics_analysis), a genome-scale metabolic model of Saccharomyces cerevisiae S288C. It holds 5 reactions and 8 genes.

reaction | equation | compartment | EC | gene rule | PMID
r_0854: phenylpyruvate decarboxylase | H+ + keto-phenylpyruvate => CO2 + phenylacetaldehyde | cytoplasm | - | ARO10 | -
r_0169: aldehyde dehydrogenase (2-phenylethanol, NAD) | H+ + NADH + phenylacetaldehyde => 2-phenylethanol + NAD | cytoplasm | - | ADH5 or SFA1 or ADH1 | -
r_0171: aldehyde dehydrogenase (2-phenylethanol, NADP) | H+ + NADPH + phenylacetaldehyde => 2-phenylethanol + NADP(+) | cytoplasm | - | ADH7 or ADH6 | -
r_0185: aldehyde dehydrogenase (phenylacetaldehyde, NAD) | H2O + NAD + phenylacetaldehyde => 2 H+ + NADH + phenylacetic acid | cytoplasm | - | ALD3 or ALD2 | -
r_4568: R06790 | H+ + phenylacetic acid => 4-hydroxyphenyl acetate | cytoplasm | - | - | -

Genes: ADH5, SFA1, ADH1, ADH7, ADH6, ALD3, ALD2, ARO10